One subsystem of 1897011.0 (lanl/friendlyNets), a genome-scale metabolic model of Oscillibacter sp. 57_20: 4 reactions and 3 genes.
The model file names no subsystems; reactions are grouped by the subsystem or pathway that their identifiers have in BiGG, VMH, KEGG or MetaCyc, so a group may be only a fragment of its pathway.

1. Maltose:phosphate 1-beta-D-glucosyltransferase, EC 2.4.1.8
   Maltose + Phosphate <-> D-Glucose + beta-D-Glucose 1-phosphate  (cytosol)
   Genes: OLA41346.1

2. UDPglucose:D-fructose 2-alpha-D-glucosyltransferase, EC 2.4.1.13
   Sucrose + UDP -> D-Fructose + UDP-glucose  (cytosol)

3. sucrose:phosphate alpha-D-glucosyltransferase, EC 2.4.1.7
   Phosphate + Sucrose -> D-Fructose + Glucose-1-phosphate  (cytosol)

4. ATP:alpha-D-glucose-1-phosphate adenylyltransferase, EC 2.7.7.27
   ATP + Glucose-1-phosphate -> ADPglucose + PPi  (cytosol)
   Genes: OLA41348.1 and OLA41347.1

Subsystem: Starch and sucrose metabolism